Pathway: Citrate cycle (TCA cycle) - Staphylococcus epidermidis ATCC 12228
KEGG pathway sep00020
Organism: Staphylococcus epidermidis ATCC 12228 (Prokaryotes > Bacteria > Bacilli > Staphylococcus)
Projected from a reference pathway through KEGG orthologs, so not all of it need apply to this organism.
Class: Metabolism > Carbohydrate metabolism

The citrate cycle (TCA cycle, Krebs cycle) is an important aerobic pathway for the final steps of the oxidation of carbohydrates and fatty acids. The cycle starts with acetyl-CoA, the activated form of acetate, derived from glycolysis and pyruvate oxidation for carbohydrates and from beta oxidation of fatty acids. The two-carbon acetyl group in acetyl-CoA is transferred to the four-carbon compound of oxaloacetate to form the six-carbon compound of citrate. In a series of reactions two carbons in citrate are oxidized to CO2 and the reaction pathway supplies NADH for use in the oxidative phosphorylation and other metabolic processes. The pathway also supplies important precursor metabolites including 2-oxoglutarate. At the end of the cycle the remaining four-carbon part is transformed back to oxaloacetate. According to the genome sequence data, many organisms seem to lack genes for the full cycle, but contain genes for specific segments.

Citrate cycle (TCA cycle, Krebs cycle) (module M00009, complete in this genome):
Step 1: Acetyl-CoA + Oxaloacetate <=> Citrate. Citrate + CoA <=> Acetyl-CoA + H2O + Oxaloacetate (R00351, EC 2.3.3.1, 2.3.3.5). Catalysed by citrate synthase: SE_1371.
Step 2: Citrate <=> Isocitrate. Citrate <=> cis-Aconitate + H2O (R01325, EC 4.2.1.3). Catalysed by aconitate hydratase: SE_1032. Then: Isocitrate <=> cis-Aconitate + H2O (R01900, EC 4.2.1.3). Catalysed by aconitate hydratase: SE_1032. Alternatively: Citrate <=> Isocitrate (R01324, EC 4.2.1.3). Catalysed by aconitate hydratase: SE_1032.
Step 3: Isocitrate => 2-Oxoglutarate. Isocitrate + NADP+ <=> Oxalosuccinate + NADPH + H+ (R01899, EC 1.1.1.42). Catalysed by isocitrate dehydrogenase: SE_1370. Then: Oxalosuccinate <=> 2-Oxoglutarate + CO2 (R00268, EC 1.1.1.42). Catalysed by isocitrate dehydrogenase: SE_1370. Alternatively: Isocitrate + NADP+ <=> 2-Oxoglutarate + CO2 + NADPH + H+ (R00267, EC 1.1.1.42). Catalysed by isocitrate dehydrogenase: SE_1370.
Step 4: 2-Oxoglutarate + Enzyme N6-(lipoyl)lysine => [Dihydrolipoyllysine-residue succinyltransferase] S-succinyldihydrolipoyllysine. 2-Oxoglutarate + Thiamin diphosphate <=> 3-Carboxy-1-hydroxypropyl-ThPP + CO2 (R00621, EC 1.2.4.2). Catalysed by 2-oxoglutarate dehydrogenase E1 component: SE_1097. Then: 3-Carboxy-1-hydroxypropyl-ThPP + Enzyme N6-(lipoyl)lysine <=> [Dihydrolipoyllysine-residue succinyltransferase] S-succinyldihydrolipoyllysine + Thiamin diphosphate (R03316, EC 1.2.4.2). Catalysed by 2-oxoglutarate dehydrogenase E1 component: SE_1097. Alternatively: 2-Oxoglutarate + Enzyme N6-(lipoyl)lysine <=> [Dihydrolipoyllysine-residue succinyltransferase] S-succinyldihydrolipoyllysine + CO2 (R01700, EC 1.2.4.2). Catalysed by 2-oxoglutarate dehydrogenase E1 component: SE_1097.
Step 5: [Dihydrolipoyllysine-residue succinyltransferase] S-succinyldihydrolipoyllysine <=> Succinyl-CoA + Enzyme N6-(dihydrolipoyl)lysine. Succinyl-CoA + Enzyme N6-(dihydrolipoyl)lysine <=> CoA + [Dihydrolipoyllysine-residue succinyltransferase] S-succinyldihydrolipoyllysine (R02570, EC 2.3.1.61). Catalysed by 2-oxoglutarate dehydrogenase E2 component (dihydrolipoamide succinyltransferase): SE_1096.
Step 6: Enzyme N6-(dihydrolipoyl)lysine <=> Enzyme N6-(lipoyl)lysine. Enzyme N6-(dihydrolipoyl)lysine + NAD+ <=> Enzyme N6-(lipoyl)lysine + NADH + H+ (R07618, EC 1.8.1.4). Catalysed by dihydrolipoyl dehydrogenase: SE_1199, SE_0077, SE_0253, SE_0794.
Alternative to steps 4-5: 2-Oxoglutarate <=> Succinyl-CoA. 2 Reduced ferredoxin + Succinyl-CoA + CO2 + 2 H+ <=> 2 Oxidized ferredoxin + 2-Oxoglutarate + CoA (R01197, EC 1.2.7.11, 1.2.7.3). Catalysed by 2-oxoglutarate/2-oxoacid ferredoxin oxidoreductase subunit alpha: SE_0967; 2-oxoglutarate/2-oxoacid ferredoxin oxidoreductase subunit beta: SE_0968.
Step 7: Succinyl-CoA <=> Succinate. ATP + Succinate + CoA <=> ADP + Orthophosphate + Succinyl-CoA (R00405, EC 6.2.1.5). Catalysed by succinyl-CoA synthetase alpha subunit: SE_0924; succinyl-CoA synthetase beta subunit: SE_0923.
Step 8: Succinate <=> Fumarate. Quinone + Succinate <=> Hydroquinone + Fumarate (R02164, EC 1.3.5.1). Catalysed by succinate dehydrogenase flavoprotein subunit: SE_0841; succinate dehydrogenase iron-sulfur subunit: SE_0842; succinate dehydrogenase cytochrome b subunit: SE_0840.
Step 9: Fumarate <=> (S)-Malate. (S)-Malate <=> Fumarate + H2O (R01082, EC 4.2.1.2). Catalysed by fumarate hydratase, class II: SE_1532.
Step 10: (S)-Malate => Oxaloacetate. (S)-Malate + NAD+ <=> Oxaloacetate + NADH + H+ (R00342, EC 1.1.1.37). Catalysed by malate dehydrogenase: SE_0461. Alternatively: (S)-Malate + Quinone <=> Oxaloacetate + Hydroquinone (R00361, EC 1.1.5.4). Catalysed by malate dehydrogenase (quinone): SE_1943, SE_2158, SE_0157, SE_0266.

Pyruvate oxidation, pyruvate => acetyl-CoA (module M00307, complete in this genome):
Step 1: Pyruvate + Thiamin diphosphate => 2-(alpha-Hydroxyethyl)thiamine diphosphate. Pyruvate + Thiamin diphosphate <=> 2-(alpha-Hydroxyethyl)thiamine diphosphate + CO2 (R00014, EC 1.2.4.1). Catalysed by pyruvate dehydrogenase E1 component subunit alpha: SE_0791; pyruvate dehydrogenase E1 component subunit beta: SE_0792.
Step 2: 2-(alpha-Hydroxyethyl)thiamine diphosphate + Enzyme N6-(lipoyl)lysine <=> [Dihydrolipoyllysine-residue acetyltransferase] S-acetyldihydrolipoyllysine + Thiamin diphosphate (R03270, EC 1.2.4.1). Catalysed by pyruvate dehydrogenase E1 component subunit alpha: SE_0791; pyruvate dehydrogenase E1 component subunit beta: SE_0792.
Step 3: [Dihydrolipoyllysine-residue acetyltransferase] S-acetyldihydrolipoyllysine <=> Acetyl-CoA + Enzyme N6-(dihydrolipoyl)lysine. Acetyl-CoA + Enzyme N6-(dihydrolipoyl)lysine <=> CoA + [Dihydrolipoyllysine-residue acetyltransferase] S-acetyldihydrolipoyllysine (R02569, EC 2.3.1.12). Catalysed by pyruvate dehydrogenase E2 component (dihydrolipoyllysine-residue acetyltransferase): SE_0256, SE_0793.
Alternative to steps 1-3: Pyruvate => Acetyl-CoA. Pyruvate + CoA + NAD+ <=> Acetyl-CoA + CO2 + NADH + H+ (R00209, EC 1.2.1.104). Catalysed by pyruvate dehydrogenase E1 component subunit alpha: SE_0791; pyruvate dehydrogenase E1 component subunit beta: SE_0792; dihydrolipoyl dehydrogenase: SE_1199, SE_0077, SE_0253, SE_0794; pyruvate dehydrogenase E2 component (dihydrolipoyllysine-residue acetyltransferase): SE_0256, SE_0793. Alternatively: 2 Reduced ferredoxin + Acetyl-CoA + CO2 + 2 H+ <=> 2 Oxidized ferredoxin + Pyruvate + CoA (R01196, EC 1.2.7.11). Catalysed by 2-oxoglutarate/2-oxoacid ferredoxin oxidoreductase subunit alpha: SE_0967; 2-oxoglutarate/2-oxoacid ferredoxin oxidoreductase subunit beta: SE_0968.
Step 4: Enzyme N6-(dihydrolipoyl)lysine <=> Enzyme N6-(lipoyl)lysine. Reaction R07618 (SE_1199, SE_0077, SE_0253, SE_0794), as in step 6 of module M00009.

Further reactions:
Oxaloacetate => Phosphoenolpyruvate. ATP + Oxaloacetate <=> ADP + Phosphoenolpyruvate + CO2 (R00341, EC 4.1.1.49). Catalysed by phosphoenolpyruvate carboxykinase (ATP): SE_1459.
Pyruvate => Oxaloacetate. ATP + Pyruvate + HCO3- <=> ADP + Orthophosphate + Oxaloacetate (R00344, EC 6.4.1.1). Catalysed by pyruvate carboxylase: SE_0813.

Modules complete in this genome:
Citrate cycle, first carbon oxidation, oxaloacetate => 2-oxoglutarate (M00010)
Citrate cycle, second carbon oxidation, 2-oxoglutarate => oxaloacetate (M00011)
Gluconeogenesis, oxaloacetate => fructose-6P (M00003)
Citrate cycle (TCA cycle, Krebs cycle) (M00009)
Pyruvate oxidation, pyruvate => acetyl-CoA (M00307)
